filtered-Reactions.tbl (DriesClose/Validation-PaRMMoSaHN): L-glutamate degradation XI (reductive Stickland reaction)
Organism: an organism or community that the file does not name
6 reactions and 8 genes.

1. Butyryl-CoA dehydrogenase (Etf complex), EC 1.3.1.109
   2 NADH + Crotonyl-CoA + 2 Oxidizedferredoxin → 2 NAD + Butyryl-CoA + 2 Reducedferredoxin  (cytosol)
   Genes: EGBHEG_05740 or EGBHEG_14255 or EGBHEG_23540 or EGBHEG_23605

2. Butanoyl-CoA:acetate CoA-transferase, EC 2.8.3.1, 2.8.3.8
   Acetate + Butyryl-CoA ⇌ Acetyl-CoA + Butyrate  (cytosol)
   Genes: EGBHEG_04455 and (EGBHEG_04460 or EGBHEG_14885 or EGBHEG_15225)

3. Acetoacetyl-CoA:acetate CoA-transferase, EC 2.8.3.1, 2.8.3.8
   Acetoacetyl-CoA + Acetate ⇌ Acetyl-CoA + Acetoacetate  (cytosol)
   Genes: EGBHEG_04455 and (EGBHEG_04460 or EGBHEG_14885 or EGBHEG_15225)

4. 3-hydroxy-5-oxohexanoyl-CoA:acetate CoA-transferase, EC 2.8.3.1, 2.8.3.8
   H+ + Acetyl-CoA + 3-Hydroxy-5-oxohexanoate ⇌ Acetate + 3-Hydroxy-5-oxohexanoyl-CoA  (cytosol)
   Genes: EGBHEG_04455 and (EGBHEG_04460 or EGBHEG_14885 or EGBHEG_15225)

5. Acyl-CoA:acetate CoA-transferase, EC 2.8.3.1, 2.8.3.8
   Acetate + Acyl-CoA → H+ + Acetyl-CoA + Alkanate  (cytosol)
   Genes: EGBHEG_04455 and (EGBHEG_04460 or EGBHEG_14885 or EGBHEG_15225)

6. Acetyl-CoA:hexanoate-CoA transferase, EC 2.8.3.1, 2.8.3.8
   Acetyl-CoA + Hexanoate ⇌ Acetate + Hexanoyl-CoA  (cytosol)
   Genes: EGBHEG_04455 and (EGBHEG_04460 or EGBHEG_14885 or EGBHEG_15225)